Histidine metabolism - Bacillus velezensis UCMB5036
KEGG pathway baml00340
Organism: Bacillus velezensis UCMB5036 (Prokaryotes > Bacteria > Bacilli > Bacillus)
Projected from a reference pathway through KEGG orthologs, so not all of it need apply to this organism.
Class: Metabolism > Amino acid metabolism

Histidine biosynthesis, PRPP => histidine (module M00026, complete in this genome):
Step 1: 5-Phospho-alpha-D-ribose 1-diphosphate <=> 1-(5-Phospho-D-ribosyl)-ATP. 1-(5-Phospho-D-ribosyl)-ATP + Diphosphate <=> ATP + 5-Phospho-alpha-D-ribose 1-diphosphate (R01071, EC 2.4.2.17). Catalysed by ATP phosphoribosyltransferase: hisG (BAM5036_3127); ATP phosphoribosyltransferase regulatory subunit: hisZ (BAM5036_3128).
Step 2: 1-(5-Phospho-D-ribosyl)-ATP => Phosphoribosyl-AMP. 1-(5-Phospho-D-ribosyl)-ATP + H2O <=> Phosphoribosyl-AMP + Diphosphate (R04035, EC 3.6.1.31). Catalysed by phosphoribosyl-AMP cyclohydrolase / phosphoribosyl-ATP pyrophosphohydrolase: hisI (BAM5036_3121).
Step 3: Phosphoribosyl-AMP => 5-(5-Phospho-D-ribosylaminoformimino)-1-(5-phosphoribosyl)-imidazole-4-carboxamide. Phosphoribosyl-AMP + H2O <=> 5-(5-Phospho-D-ribosylaminoformimino)-1-(5-phosphoribosyl)-imidazole-4-carboxamide (R04037, EC 3.5.4.19). Catalysed by phosphoribosyl-AMP cyclohydrolase / phosphoribosyl-ATP pyrophosphohydrolase: hisI.
Step 4: 5-(5-Phospho-D-ribosylaminoformimino)-1-(5-phosphoribosyl)-imidazole-4-carboxamide <=> N-(5'-Phospho-D-1'-ribulosylformimino)-5-amino-1-(5''-phospho-D-ribosyl)-4-imidazolecarboxamide (R04640, EC 5.3.1.16). Catalysed by phosphoribosylformimino-5-aminoimidazole carboxamide ribotide isomerase: hisA (BAM5036_3123).
Step 5: N-(5'-Phospho-D-1'-ribulosylformimino)-5-amino-1-(5''-phospho-D-ribosyl)-4-imidazolecarboxamide => D-erythro-1-(Imidazol-4-yl)glycerol 3-phosphate. N-(5'-Phospho-D-1'-ribulosylformimino)-5-amino-1-(5''-phospho-D-ribosyl)-4-imidazolecarboxamide + L-Glutamine <=> D-erythro-1-(Imidazol-4-yl)glycerol 3-phosphate + 1-(5'-Phosphoribosyl)-5-amino-4-imidazolecarboxamide + L-Glutamate (R04558, EC 4.3.2.10). Catalysed by imidazole glycerol-phosphate synthase subunit HisF: hisF (BAM5036_3122); imidazole glycerol-phosphate synthase subunit HisH: hisH (BAM5036_3124).
Step 6: D-erythro-1-(Imidazol-4-yl)glycerol 3-phosphate => 3-(Imidazol-4-yl)-2-oxopropyl phosphate. D-erythro-1-(Imidazol-4-yl)glycerol 3-phosphate <=> 3-(Imidazol-4-yl)-2-oxopropyl phosphate + H2O (R03457, EC 4.2.1.19). Catalysed by imidazoleglycerol-phosphate dehydratase: hisB (BAM5036_3125).
Step 7: 3-(Imidazol-4-yl)-2-oxopropyl phosphate <=> L-Histidinol phosphate. L-Histidinol phosphate + 2-Oxoglutarate <=> 3-(Imidazol-4-yl)-2-oxopropyl phosphate + L-Glutamate (R03243, EC 2.6.1.9). Catalysed by histidinol-phosphate aminotransferase: hisC (BAM5036_2005).
Step 8: L-Histidinol phosphate => L-Histidinol. L-Histidinol phosphate + H2O <=> L-Histidinol + Orthophosphate (R03013, EC 3.1.3.15). Catalysed by histidinol-phosphatase (PHP family): hisJ (BAM5036_2597).
Step 9: L-Histidinol => L-Histidinal. L-Histidinol + NAD+ <=> L-Histidinal + NADH + H+ (R03012, EC 1.1.1.23). Catalysed by histidinol dehydrogenase: hisD (BAM5036_3126).
Step 10: L-Histidinal => L-Histidine. L-Histidinal + H2O + NAD+ <=> L-Histidine + NADH + H+ (R01163, EC 1.1.1.23). Catalysed by histidinol dehydrogenase: hisD.

Histidine degradation, histidine => N-formiminoglutamate => glutamate (module M00045, complete in this genome):
Step 1: L-Histidine => Urocanate. L-Histidine <=> Urocanate + Ammonia (R01168, EC 4.3.1.3). Catalysed by histidine ammonia-lyase: hutH (BAM5036_3563).
Step 2: Urocanate => 4-Imidazolone-5-propanoate. 4-Imidazolone-5-propanoate <=> Urocanate + H2O (R02914, EC 4.2.1.49). Catalysed by urocanate hydratase: hutU (BAM5036_3564).
Step 3: 4-Imidazolone-5-propanoate => N-Formimino-L-glutamate. 4-Imidazolone-5-propanoate + H2O <=> N-Formimino-L-glutamate (R02288, EC 3.5.2.7). Catalysed by imidazolonepropionase: hutI (BAM5036_3565).
Step 4: N-Formimino-L-glutamate => N-Formyl-L-glutamate. Reaction R02286. No gene is listed for this step.
Step 5: N-Formyl-L-glutamate => L-Glutamate. Reaction R00525. No gene is listed for this step.
  Alternative to steps 4-5: N-Formimino-L-glutamate => L-Glutamate. N-Formimino-L-glutamate + H2O <=> L-Glutamate + Formamide (R02285, EC 3.5.3.8). Catalysed by formiminoglutamase: hutG (BAM5036_3566).

Further reactions:
  Imidazole-4-acetaldehyde => Imidazole-4-acetate. Imidazole-4-acetaldehyde + NAD+ + H2O <=> Imidazole-4-acetate + NADH + H+ (R04065, EC 1.2.1.3). Catalysed by aldehyde dehydrogenase (NAD+): ywdH (BAM5036_2603), aldX (BAM5036_3609), dhaS (BAM5036_1837).

Modules complete in this genome:
  Histidine biosynthesis, PRPP => histidine (M00026)
  Histidine degradation, histidine => N-formiminoglutamate => glutamate (M00045)
